One subsystem of EMBL GEMs Arcobacter butzleri RM4018, a genome-scale metabolic model of Arcobacter butzleri RM4018: 7 reactions and 6 genes.
The model file names no subsystems; reactions are grouped by the subsystem or pathway that their identifiers have in BiGG, VMH, KEGG or MetaCyc, so a group may be only a fragment of its pathway.

- Fumarate + H2O ⇌ L-Malate in the cytosol. Fumarase (EC 4.2.1.2), encoded by ABU_RS09625 or fumC.
- L-Malate + Nicotinamide adenine dinucleotide ⇌ H+ + Nicotinamide adenine dinucleotide - reduced + Oxaloacetate in the cytosol. Malate dehydrogenase (EC 1.1.1.37), encoded by ABU_RS06560.
- Acetyl-CoA + H2O + Oxaloacetate → Citrate + Coenzyme A + H+ in the cytosol. Citrate synthase (EC 2.3.3.3), encoded by ABU_RS01550.
- Citrate ⇌ Isocitrate in the cytosol. Aconitase (EC 4.2.1.3), encoded by ABU_RS07180.
- Cis-Aconitate + H2O ⇌ Isocitrate in the cytosol. Aconitase (half-reaction B, Isocitrate hydro-lyase) (EC 4.2.1.3), encoded by ABU_RS07180.
- Isocitrate + Nicotinamide adenine dinucleotide phosphate ⇌ 2-Oxoglutarate + CO2 + Nicotinamide adenine dinucleotide phosphate - reduced in the cytosol. Isocitrate dehydrogenase (NADP) (EC 1.1.1.42), encoded by ABU_RS06555.
- Citrate ⇌ Cis-Aconitate + H2O in the cytosol. Aconitase (half-reaction A, Citrate hydro-lyase) (EC 4.2.1.3), encoded by ABU_RS07180.

Genes: ABU_RS07180, ABU_RS01550, ABU_RS09625, fumC, ABU_RS06555, ABU_RS06560

Subsystem: Citric Acid Cycle